Cholesterol metabolism in Homo sapiens
Subsystem of blankName (saracardoso/Metabolic_Models), a genome-scale metabolic model of Homo sapiens. It holds 57 reactions and 31 genes.

- acetoacetyl-CoA + acetyl-CoA + H2O -> CoA + H+ + HMG-CoA in the cytosol. MAR01437 (EC 2.3.3.10), encoded by HMGCS1. PMID 7913309, 11087424, 11108725, 1358203, 7893153.
- (R)-5-diphosphomevalonate + ATP -> ADP + CO2 + isopentenyl-pPP + Pi in the cytosol. MAR01451 (EC 4.1.1.33), encoded by MVD. PMID 8626466, 11108725, 12121718, 12520181, 12736493, 12913254, 14972328, 15467276, 17180682, 8626466, 9375384.
- dimethylallyl-PP + isopentenyl-pPP -> geranyl-PP + PPi in the cytosol. MAR01457 (EC 2.5.1.1, 2.5.1.10, 2.5.1.29), encoded by GGPS1 or FDPS. PMID 10026212, 9741684, 16684881, 11108725, 12121718, 17180682, 7295734, 8119922, 8188698.
- geranyl-PP + isopentenyl-pPP -> farnesyl-PP + PPi in the cytosol. MAR01460 (EC 2.5.1.1, 2.5.1.10, 2.5.1.29), encoded by GGPS1 or FDPS. PMID 10026212, 9741684, 16684881, 11108725, 12121718, 17180682, 7295734, 8119922, 8188698.
- H+ + NADH + O2 + provitamin D3 -> 27alpha-hydroxy-7-dehydrocholesterol + H2O + NAD+ in the cytosol. MAR01531 (EC 1.14.13.15), encoded by CYP27A1. PMID 11254748, 12581873.
- H+ + NADPH + zymosterol -> cholestenol + NADP+ in the cytosol. MAR01570 (EC 1.3.1.72), encoded by DHCR24. PMID 12162789, 9291139, 9638657.
- HMG-CoA -> acetoacetate + acetyl-CoA in the mitochondria. MAR01577 (EC 4.1.3.4), encoded by HMGCL or HMGCLL1. PMID 8440722, 164460, 8440722. Closed in the default model.
- acetoacetate + ATP + CoA -> acetoacetyl-CoA + AMP + PPi in the mitochondria. MAR01576 (EC 6.2.1.16), encoded by AACS. PMID 4073493.
- acetoacetyl-CoA + CoA <-> 2 acetyl-CoA in the peroxisome. MAR03105 (EC 2.3.1.9), encoded by ACAT2. PMID 10064897, 10806397, 1121274, 11330060, 15733928, 1679347, 16927236, 17236799, 1735445, 1979337, 3194209, 6131897, 6378901, 7911016, 8241273.
- 2 H+ + HMG-CoA + 2 NADPH -> (R)-mevalonate + CoA + 2 NADP+ in the peroxisome. MAR04630 (EC 1.1.1.34), encoded by HMGCR. PMID 10698924, 11108725, 12454262, 3745272, 3883347.
- (R)-mevalonate + ATP -> ADP + H+ + (R)-5-phosphomevalonate in the peroxisome. Mevalonate Kinase (ATP) (EC 2.7.1.36), encoded by MVK. PMID 11111079.
- ATP + (R)-5-phosphomevalonate -> ADP + (R)-5-diphosphomevalonate in the peroxisome. Phosphomevalonate Kinase (EC 2.7.4.2), encoded by PMVK. PMID 11111079.
- ATP + (R)-5-diphosphomevalonate -> ADP + CO2 + isopentenyl-pPP + Pi in the peroxisome. Diphosphomevalonate Decarboxylase (EC 4.1.1.33), encoded by MVD. PMID 8188698.
- isopentenyl-pPP + dimethylallyl-PP -> PPi + geranyl-PP in the peroxisome. Dimethylallyltranstransferase (EC 2.5.1.1), encoded by FDPS. PMID 8188698.
- isopentenyl-pPP + geranyl-PP -> PPi + farnesyl-PP in the peroxisome. Geranyltranstransferase (EC 2.5.1.10), encoded by FDPS. PMID 8188698.
- isopentenyl-pPP <-> dimethylallyl-PP in the peroxisome. Isopentenyl-Diphosphate D-Isomerase (EC 5.3.3.2), encoded by IDI1 or IDI2. PMID 11111079.
- HMG-CoA -> acetyl-CoA + acetoacetate in the peroxisome. Hydroxymethylglutaryl Coenzyme A Lyase (EC 4.1.3.4), encoded by HMGCL. PMID 11111079.
- 2 H+ + lanosterol + 3 NADPH + 3 O2 -> 4,4-dimethyl-5alpha-cholesta-8,14,24-trien-3beta-ol + formate + 4 H2O + 3 NADP+ in the cytosol. Cytochrome P450 Lanosterol 14-Alpha-Demethylase (NADP) (EC 1.14.14.1), encoded by CYP4F8. PMID 10405341.
- cholesterol + H+ + NADPH + O2 <-> H2O + NADP+ + 20-hydroxycholesterol in the mitochondria. Cholesterol Monooxygenase, no gene assigned. PMID 1525048.
- H+ + NADPH + 2 farnesyl-PP -> NADP+ + 2 PPi + squalene in the endoplasmic reticulum. Squalene Synthase (EC 2.5.1.21), encoded by FDFT1. PMID 1318747.
- H+ + NADPH + O2 + squalene -> H2O + NADP+ + squalene 2,3-oxide in the endoplasmic reticulum. Squalene Epoxidase, Endoplasmic Reticular (NADP) (EC 1.14.99.7), encoded by SQLE. PMID 1964954.
- squalene 2,3-oxide -> lanosterol in the endoplasmic reticulum. Lanosterol Synthase (EC 5.4.99.7), encoded by LSS. PMID 17925399, 17925400, 18830876, 18830877.
- 2 H+ + 3 NADPH + 3 O2 + lanosterol -> formate + 4 H2O + 3 NADP+ + 4,4-dimethyl-5alpha-cholesta-8,14,24-trien-3beta-ol in the endoplasmic reticulum. Lanosterol, NADPH:Oxygen Oxidoreductase (14-Methyl Cleaving) (EC 1.14.13.70), encoded by CYP51A1. PMID 11969204, 7946524.
- H+ + NADPH + 4,4-dimethyl-5alpha-cholesta-8,14,24-trien-3beta-ol -> NADP+ + 14-demethyllanosterol in the endoplasmic reticulum. C-14 Sterol Reductase (EC 1.3.1.70), encoded by TM7SF2. PMID 16784888.
- 3 H+ + 3 NADPH + 3 O2 + 14-demethyllanosterol -> 4 H2O + 3 NADP+ + 4alpha-carboxy-4beta-methyl-5alpha-cholesta-8,24-dien-3beta-ol in the endoplasmic reticulum. C-4 Sterol Methyl Oxidase (4, 4-Dimethylzymosterol) (EC 4.2.1.17), encoded by MSMO1.
- NADP+ + 4alpha-carboxy-4beta-methyl-5alpha-cholesta-8,24-dien-3beta-ol -> CO2 + H+ + NADPH + 3-keto-4-methylzymosterol in the endoplasmic reticulum. C-3 Sterol Dehydrogenase (4-Methylzymosterol), encoded by NSDHL. PMID 10710235, 14506130.
- NADP+ + O2 + 3-keto-4-methylzymosterol -> CO2 + H+ + NADPH + Zymosterol Intermediate 2 in the endoplasmic reticulum. C-4 Methyl Sterol Oxidase, encoded by NSDHL.
- H+ + NADPH + Zymosterol Intermediate 2 -> NADP+ + zymosterol in the endoplasmic reticulum. C-3 Sterol Keto Reductase (Zymosterol) (EC 4.2.1.17), encoded by HSD17B4. PMID 12829805.
- zymosterol -> 5alpha-cholesta-7,24-dien-3beta-ol in the endoplasmic reticulum. 3-Beta-Hydroxysteroid-Delta (8), Delta (7)-Isomerase (EC 5.3.3.5), encoded by EBP. PMID 10391219.
- H+ + NADPH + O2 + 5alpha-cholesta-7,24-dien-3beta-ol -> 2 H2O + NADP+ + 7-dehydrodesmosterol in the endoplasmic reticulum. Lathosterol Oxidase (EC 1.3.3.2), encoded by SC5D. PMID 10344195.
- H+ + NADPH + 7-dehydrodesmosterol -> NADP+ + desmosterol in the endoplasmic reticulum. 7-Dehydrocholesterol Reductase (EC 1.3.1.21), encoded by DHCR7. PMID 9465114.
- FADH2 + desmosterol -> cholesterol + FAD in the endoplasmic reticulum. 24-Dehydrocholesterol Reductase [Precursor] (EC 2.3.1.42), encoded by DHCR24. PMID 17984220, 19520779, 19520780. Closed in the default model.
- H+ + NADPH + desmosterol -> cholesterol + NADP+ in the endoplasmic reticulum. Desmosterol Reductase, encoded by DHCR24. PMID 17015489, 18216769, 6833883, 11229876.
- NADP+ + lathosterol <-> H+ + NADPH + 5alpha-cholesta-7,24-dien-3beta-ol in the endoplasmic reticulum. Lanosterol D24-Reductase (EC 1.3.1.72), encoded by DHCR24. PMID 7946524.
- H+ + NADPH + zymosterol -> NADP+ + cholestenol in the endoplasmic reticulum. Delta24-Sterol Reductase (EC 1.3.1.72), encoded by DHCR24. PMID 12162789, 9291139, 9638657. Closed in the default model.
- cholestenol -> lathosterol in the endoplasmic reticulum. 3-Beta-Hydroxysteroid-Delta (8), Delta (7)-Isomerase (EC 5.3.3.5), encoded by EBP. PMID 10391219.
- H+ + NADPH + O2 + lathosterol -> 2 H2O + NADP+ + provitamin D3 in the endoplasmic reticulum. Lathosterol Oxidase (EC 1.3.3.2), encoded by SC5D or CYP7A1. PMID 10344195. Closed in the default model.
- H+ + NADPH + provitamin D3 -> cholesterol + NADP+ in the endoplasmic reticulum. 7-Dehydrocholesterol Reductase (EC 1.3.1.21), encoded by DHCR7. PMID 15670717.
- lathosterol <-> cholestenol in the endoplasmic reticulum. 5Alpha-Cholest-7-En-3Beta-Ol Delta7-Delta8-Isomerase (EC 5.3.3.5), encoded by EBP. PMID 12133002, 4475632, 5810070.
- NAD+ + O2 + 3-keto-4-methylzymosterol -> CO2 + H+ + NADH + Zymosterol Intermediate 2 in the endoplasmic reticulum. C-4 Methyl Sterol Oxidase, encoded by MSMO1 or NSDHL.
- 3 H+ + NADP+ + 3-keto-4-methylzymosterol <-> NADPH + 4alpha-methylzymosterol in the endoplasmic reticulum. Hydroxysteroid (17-Beta) Dehydrogenase 7 (EC 1.1.1.270), encoded by HSD17B7. PMID 10544267, 12732193, 12829805.
- 2 H2O + 4alpha-methylzymosterol -> CO2 + 6 H+ + zymosterol in the endoplasmic reticulum. Biosynthesis of Steroids Enzyme Catalyzed, no gene assigned. PMID 11108725.
- NAD+ + 4alpha-carboxy-4beta-methyl-5alpha-cholesta-8,24-dien-3beta-ol -> CO2 + H+ + NADH + 3-keto-4-methylzymosterol in the endoplasmic reticulum. C-3 Sterol Dehydrogenase (4-Methylzymosterol), encoded by NSDHL. PMID 12829805.
- NADP+ + 14-demethyllanosterol <-> H+ + NADPH + 4,4-dimethyl-5alpha-cholesta-8,14,24-trien-3beta-ol in the endoplasmic reticulum. 4, 4-Dimethyl-5A-Cholesta-8, 24-Dien-3B-Ol:NADP+ D14-Oxidoreductase (EC 1.3.1.70), encoded by TM7SF2. PMID 11969204, 7946524.
- H+ + NADPH + 2 O2 + 14-demethyllanosterol -> 2 H2O + NADP+ + 4alpha-carboxy-4beta-methyl-5alpha-cholesta-8,24-dien-3beta-ol in the endoplasmic reticulum. Methylsterol Monooxygenase (EC 1.14.13.72), no gene assigned. PMID 14653780, 6299366, 7430141.
- H+ + NADPH + presqualene-PP <-> NADP+ + PPi + squalene in the endoplasmic reticulum. Presqualene Diphosphate:Farnesyl-Diphosphate Farnesyltransferase (EC 2.5.1.21), encoded by FDFT1. PMID 10449533, 1527001, 7864626, 8509416.
- 2 farnesyl-PP <-> PPi + presqualene-PP in the endoplasmic reticulum. Farnesyl-Diphosphate:Farnesyl-Diphosphate Farnesyltransferase (EC 2.5.1.21), encoded by FDFT1. PMID 11108725, 1527001, 17180682, 7864626, 8509416.
- 3 24,25-dihydrolanosterol + CO2 <-> 2 H2O + 3 4,4-Dimethylcholesta-8(9),14-Dien-3Beta-Ol + 4 One Carbon Unit in the cytosol. RE3180C, no gene assigned. PMID 11111101.
- H+ + NADPH + 4,4-Dimethylcholesta-8(9),14-Dien-3Beta-Ol <-> 4,4-dimethyl-5alpha-cholesta-8-en-3-beta-ol + NADP+ in the cytosol. Delta14-Sterol Reductase (EC 1.3.1.70), encoded by TM7SF2. PMID 11111101.
- CO2 + 3 lanosterol -> 3 4,4-dimethyl-5alpha-cholesta-8,14,24-trien-3beta-ol + 2 H2O + 4 One Carbon Unit in the cytosol. RE3181C, no gene assigned. PMID 11111101.
- H2O + 1-Gamma-Linolenoyl-Cholesterol, Cholesterol-Ester (18:3, Delta 6, 9, 12) -> cholesterol + gamma-linolenate + H+ in the lysosome. Hydrolysis of 1-Gamma-Linolenoyl-Cholesterol, Cholesterol-Ester (18:3, Delta 6, 9, 12) (EC 3.1.1.13), encoded by LIPA or CEL. PMID 377822. Closed in the default model.
- H2O + 1-Linoleoyl-Cholesterol, Cholesterol-Ester (18:2, Delta 9, 12) -> cholesterol + H+ + linoleate in the lysosome. Hydrolysis of 1-Linoleoyl-Cholesterol, Cholesterol-Ester (18:2, Delta 9, 12) (EC 3.1.1.13), encoded by LIPA or CEL. PMID 377822. Closed in the default model.
- H2O + 1-Vaccenoyl-Cholesterol, Cholesterol-Ester (18:1, Delta 11) -> cholesterol + cis-vaccenic acid + H+ in the lysosome. Hydrolysis of 1-Vaccenoyl-Cholesterol, Cholesterol-Ester (18:1, Delta 11) (EC 3.1.1.13), encoded by LIPA or CEL. PMID 377822. Closed in the default model.
- H2O + 1-Timnodnoyl-Cholesterol, Cholesterol-Ester (20:5, Delta 5,8,11,14,17) -> cholesterol + EPA + H+ in the lysosome. Hydrolysis of 1-Timnodnoyl-Cholesterol, Cholesterol-Ester (20:5, Delta 5, 8, 11, 14, 17) (EC 3.1.1.13), encoded by LIPA or CEL. PMID 377822. Closed in the default model.
- H2O + Cholesteryl Arachidonate, Cholesterol-Ester (20:4, Delta 5,8,11,14) -> arachidonate + cholesterol + H+ in the lysosome. Hydrolysis of Cholesteryl Arachidonate, Cholesterol-Ester (20:4, Delta 5, 8, 11, 14) (EC 3.1.1.13), encoded by LIPA or CEL. PMID 377822. Closed in the default model.
- H2O + Cholesteryl Docosahexanoate, Cholesterol-Ester (22:6, Delta 4,7,10,13,16,19) -> cholesterol + DHA + H+ in the lysosome. Hydrolysis of Cholesteryl Docosahexanoate, Cholesterol-Ester (22:6, Delta 4, 7, 10, 13, 16, 19) (EC 3.1.1.13), encoded by LIPA or CEL. PMID 377822. Closed in the default model.
- (R)-mevalonate + H+ -> H2O + Mevalonate-Lactone in the cytosol. Formation of Mevalonate-Lactone, no gene assigned. PMID 11522061. Closed in the default model.

Genes: HMGCS1, MVD, GGPS1, FDPS, CYP27A1, DHCR24, AACS, HMGCL, HMGCLL1, ACAT2, HMGCR, TM7SF2, NSDHL, HSD17B4, MSMO1, DHCR7, EBP, IDI1, IDI2, CYP4F8, LSS, SC5D, CYP7A1, MVK, PMVK, SQLE, FDFT1, CYP51A1, HSD17B7, LIPA, CEL